Drug metabolism - cytochrome P450 in Pseudomonas aeruginosa
Subsystem of Pseudomonas_aeruginosa_W25637_SEED_model (liaochen1988/Source_code_for_Pseudomonas_Metabolomics_Paper), a genome-scale metabolic model of Pseudomonas aeruginosa. It holds 3 reactions and 5 genes.
The model file names no subsystems; reactions are grouped by the subsystem or pathway that their identifiers have in BiGG, VMH, KEGG or MetaCyc, so a group may be only a fragment of its pathway.

- NAD + 4-Hydroxy-5-phenyltetrahydro-1,3-oxazin-2-one <=> NADH + H+ + 5-Phenyl-1,3-oxazinane-2,4-dione in the cytosol_0. 4-hydroxy-5-phenyltetrahydro-1,3-oxazin-2-one:NAD+ oxidoreductase (EC 1.1.1.1), encoded by fig|287.6634.peg.3749 or fig|287.6634.peg.4986 or fig|287.6634.peg.6579 or fig|287.6634.peg.4625 or fig|287.6634.peg.6860.
- NADH + H+ + Aldophosphamide <=> NAD + Alcophosphamide in the cytosol_0. alcophosphamide:NAD+ oxidoreductase (EC 1.1.1.1), encoded by fig|287.6634.peg.3749 or fig|287.6634.peg.4986 or fig|287.6634.peg.6579 or fig|287.6634.peg.4625 or fig|287.6634.peg.6860.
- NAD + 2-Phenyl-1,3-propanediol monocarbamate <=> NADH + H+ + 3-Carbamoyl-2-phenylpropionaldehyde in the cytosol_0. 2-phenyl-1,3-propanediol monocarbamate:NAD+ oxidoreductase (EC 1.1.1.1), encoded by fig|287.6634.peg.6860 or fig|287.6634.peg.4625 or fig|287.6634.peg.6579 or fig|287.6634.peg.4986 or fig|287.6634.peg.3749.